SRR9206346.asm1 (Gibbons-Lab/2021_microbiome_course_data): Secondary transporters
Organism: an organism or community that the file does not name
3 reactions and 3 genes.
The model file names no subsystems; reactions are grouped by the subsystem or pathway that their identifiers have in BiGG, VMH, KEGG or MetaCyc, so a group may be only a fragment of its pathway.

reaction | equation | compartment | EC | gene rule | PMID
CAt6 | Calcium [cytosol] + Sodium [extracellular space] <-> Calcium [extracellular space] + Sodium [cytosol] | several | - | k141_24_58 | -
GALt2_3 | Beta D-Galactose [extracellular space] + H+ [extracellular space] -> Beta D-Galactose [cytosol] + H+ [cytosol] | several | - | - | -
NAt6 | H+ [extracellular space] + Sodium [extracellular space] -> H+ [cytosol] + Sodium [cytosol] | several | - | k141_52_14 or k141_72_26 | -